# Cardiolipin Biosynthesis CL(10:0/14:0/a-21:0/i-24:0) (SMP0177655, PW179347)

Organism: Homo sapiens
Category: Metabolic

## Summary
Cardiolipin (CL) is an important component of the inner mitochondrial membrane where it constitutes about 20% of the total lipid composition. It is essential for the optimal function of numerous enzymes that are involved in mitochondrial energy metabolism (Wikipedia). Cardiolipin biosynthesis occurs mainly in the mitochondria, but there also exists an alternative synthesis route for CDP-diacylglycerol that takes place in the endoplasmic reticulum. This second route may supplement this pathway. All membrane-localized enzymes are coloured dark green in the image. First, dihydroxyacetone phosphate (or glycerone phosphate) from glycolysis is used by the cytosolic enzyme glycerol-3-phosphate dehydrogenase [NAD(+)] to synthesize sn-glycerol 3-phosphate. Second, the mitochondrial outer membrane enzyme glycerol-3-phosphate acyltransferase esterifies an acyl-group to the sn-1 position of sn-glycerol 3-phosphate to form 1-acyl-sn-glycerol 3-phosphate (lysophosphatidic acid or LPA). Third, the enzyme 1-acyl-sn-glycerol-3-phosphate acyltransferase converts LPA into phosphatidic acid (PA or 1,2-diacyl-sn-glycerol 3-phosphate) by esterifying an acyl-group to the sn-2 position of the glycerol backbone. PA is then transferred to the inner mitochondrial membrane to continue cardiolipin synthesis. Fourth, magnesium-dependent phosphatidate cytidylyltransferase catalyzes the conversion of PA into CDP-diacylglycerol. Fifth, CDP-diacylglycerol--glycerol-3-phosphate 3-phosphatidyltransferase synthesizes phosphatidylglycerophosphate (PGP). Sixth, phosphatidylglycerophosphatase and protein-tyrosine phosphatase dephosphorylates PGP to form phosphatidylglycerol (PG). Last, cardiolipin synthase catalyzes the synthesis of cardiolipin by transferring a phosphatidyl group from a second CDP-diacylglycerol to PG. It requires a divalent metal cation cofactor.

## Proteins
Glycerol-3-phosphate dehydrogenase [NAD(+)], cytoplasmic (GPD1, P21695); 1-Acyl-sn-glycerol-3-phosphate acyltransferase epsilon (AGPAT5, Q9NUQ2); Phosphatidate cytidylyltransferase 2 (CDS2, O95674); CDP-diacylglycerol--glycerol-3-phosphate 3-phosphatidyltransferase, mitochondrial (PGS1, Q32NB8); Phosphatidylglycerophosphatase and protein-tyrosine phosphatase 1 (PTPMT1, Q8WUK0); Cardiolipin synthase (CRLS1, Q9UJA2); Glycerol-3-phosphate acyltransferase

## Genes in the diagram
GPAM

## Metabolites
CDP-DG(10:0/14:0); CDP-DG(a-21:0/i-24:0); Coenzyme A; Cytidine monophosphate; Cytidine triphosphate; Decanoyl-CoA; Dihydroxyacetone phosphate; Glycerol 3-phosphate; Hydrogen Ion; LysoPA(10:0/0:0); NAD; NADH; PA(10:0/14:0); PG(16:0/16:0); PGP(10:0/14:0); Phosphate; Pyrophosphate; Tetradecanoyl-CoA ; Water

## Reactions among these elements
1. Dihydroxyacetone phosphate + NADH => Glycerol 3-phosphate + NAD; catalyst: Glycerol-3-phosphate dehydrogenase [NAD(+)], cytoplasmic (GPD1)
2. Decanoyl-CoA + Glycerol 3-phosphate => Coenzyme A + LysoPA(10:0/0:0); catalyst: Glycerol-3-phosphate acyltransferase (GPAM), glycerol-3-phosphate acyltransferase
3. LysoPA(10:0/0:0) + Tetradecanoyl-CoA  => Coenzyme A + PA(10:0/14:0); catalyst: 1-Acyl-sn-glycerol-3-phosphate acyltransferase epsilon

## References
PMID 16678169, PMID 21173190, PMID 22409430, PMID 18238778, PMID 16460752, PMID 24549054, PMID 7772607, PMID 14702039, PMID 17974005